1739394.0 (lanl/friendlyNets): D-Glutamine and D-glutamate metabolism
Organism: Porphyromonas sp. HMSC065F10
3 reactions and 3 genes.
The model file names no subsystems; reactions are grouped by the subsystem or pathway that their identifiers have in BiGG, VMH, KEGG or MetaCyc, so a group may be only a fragment of its pathway.

- UDP-MurNAc + ATP + L-Alanine → UDP-N-acetylmuramoyl-L-alanine + ADP + Phosphate + H+ in the cytosol. UDP-N-acetylmuramate:L-alanine ligase (ADP-forming) (EC 6.3.2.8), encoded by WP_070464852.1.
- D-Glutamate + ATP + UDP-N-acetylmuramoyl-L-alanine → ADP + Phosphate + H+ + UDP-N-acetylmuramoyl-L-alanyl-D-glutamate in the cytosol. UDP-N-acetylmuramoyl-L-alanine:D-glutamate ligase(ADP-forming) (EC 6.3.2.9), encoded by WP_070467017.1.
- L-Glutamate ⇌ D-Glutamate in the cytosol. glutamate racemase (EC 5.1.1.3), encoded by WP_083289818.1.

Genes: WP_070464852.1, WP_070467017.1, WP_083289818.1